Lactobacillus brevis strain 47f (Tjmoutinho/Lactobacillus): Pentose and glucuronate interconversions
Organism: Levilactobacillus brevis
15 reactions and 23 genes.
The model file names no subsystems; reactions are grouped by the subsystem or pathway that their identifiers have in BiGG, VMH, KEGG or MetaCyc, so a group may be only a fragment of its pathway.

1. ATP:D-ribulose 5-phosphotransferase, EC 2.7.1.16, 2.7.1.47
   ATP + D-Ribulose ⇌ ADP + H+ + D-Ribulose5-phosphate  (cytosol)
   Genes: 1580__SBML_DOT:SBML_DOT__peg_._97 or 1580__SBML_DOT:SBML_DOT__peg_._1063

2. D-xylose aldose-ketose-isomerase, EC 5.3.1.5
   Xylose ⇌ D-Lyxulose  (cytosol)
   Genes: 1580__SBML_DOT:SBML_DOT__peg_._538 or (1580__SBML_DOT:SBML_DOT__peg_._2430 or 1580__SBML_DOT:SBML_DOT__peg_._2650 or 1580__SBML_DOT:SBML_DOT__peg_._2651)

3. ATP:D-xylulose 5-phosphotransferase, EC 2.7.1.17
   ATP + D-Lyxulose ⇌ ADP + H+ + D-Xylulose5-phosphate  (cytosol)
   Genes: 1580__SBML_DOT:SBML_DOT__peg_._537

4. L-ribulose-5-phosphate 4-epimerase, EC 5.1.3.4
   L-ribulose-5-phosphate ⇌ D-Xylulose5-phosphate  (cytosol)
   Genes: 1580__SBML_DOT:SBML_DOT__peg_._96

5. UTP:alpha-D-glucose-1-phosphate uridylyltransferase, EC 2.7.7.9
   UTP + Glucose-1-phosphate ⇌ PPi + UDP-glucose  (cytosol)
   Genes: 1580__SBML_DOT:SBML_DOT__peg_._988

6. D-Galacturonate aldose-ketose-isomerase, EC 5.3.1.12
   D-Galacturonate ⇌ D-Tagaturonate  (cytosol)
   Genes: 1580__SBML_DOT:SBML_DOT__peg_._572 or 1580__SBML_DOT:SBML_DOT__peg_._587

7. D-Mannonate:NAD+ 5-oxidoreductase, EC 1.1.1.57
   NAD + D-Mannonate ⇌ NADH + H+ + D-Fructuronate  (cytosol)
   Genes: 1580__SBML_DOT:SBML_DOT__peg_._583

8. D-glucuronate aldose-ketose-isomerase, EC 5.3.1.12
   Glucuronate ⇌ D-Fructuronate  (cytosol)
   Genes: 1580__SBML_DOT:SBML_DOT__peg_._572 or 1580__SBML_DOT:SBML_DOT__peg_._587

9. L-Arabitol:NADP+ 1-oxidoreductase, EC 1.1.1.21
   NADP + L-Lyxitol ⇌ NADPH + H+ + L-Arabinose  (cytosol)
   Genes: 1580__SBML_DOT:SBML_DOT__peg_._2004 or 1580__SBML_DOT:SBML_DOT__peg_._220 or 1580__SBML_DOT:SBML_DOT__peg_._527

10. L-Arabinose aldose-ketose-isomerase, EC 5.3.1.4
   L-Arabinose ⇌ L-Ribulose  (cytosol)
   Genes: 1580__SBML_DOT:SBML_DOT__peg_._95 or 1580__SBML_DOT:SBML_DOT__peg_._18

11. ATP:L-ribulose 5-phosphotransferase, EC 2.7.1.16
   ATP + L-Ribulose ⇌ ADP + H+ + L-ribulose-5-phosphate  (cytosol)
   Genes: 1580__SBML_DOT:SBML_DOT__peg_._97

12. L-ribulose-5-phosphate 3-epimerase, EC 5.-.-.-, 5.1.3.1, 5.1.3.22
   L-ribulose-5-phosphate ⇌ L-Xylulose 5-phosphate  (cytosol)
   Genes: 1580__SBML_DOT:SBML_DOT__peg_._1195 or 1580__SBML_DOT:SBML_DOT__peg_._1575

13. D-mannonate hydro-lyase, EC 4.2.1.8
   D-Mannonate → H2O + 2-keto-3-deoxygluconate  (cytosol)
   Genes: 1580__SBML_DOT:SBML_DOT__peg_._576

14. 2-Dehydro-3-deoxy-D-gluconate:NAD+ 5-oxidoreductase, EC 1.1.1.125, 1.1.1.127
   NAD + 2-keto-3-deoxygluconate ⇌ NADH + H+ + 2,5-Diketo-3-deoxy-D-gluconate  (cytosol)
   Genes: (1580__SBML_DOT:SBML_DOT__peg_._1636 or 1580__SBML_DOT:SBML_DOT__peg_._1998) or (1580__SBML_DOT:SBML_DOT__peg_._1636 or 1580__SBML_DOT:SBML_DOT__peg_._1998)

15. L-xylulose 1-phosphate glycolaldehyde-lyase (glycerone-phosphate-forming), EC 4.1.2.19
   L-Xylulose 1-phosphate ⇌ Glycerone-phosphate + Glycolaldehyde  (cytosol)
   Genes: 1580__SBML_DOT:SBML_DOT__peg_._1237

Genes: 1580__SBML_DOT:SBML_DOT__peg_._537, 1580__SBML_DOT:SBML_DOT__peg_._96, 1580__SBML_DOT:SBML_DOT__peg_._97, 1580__SBML_DOT:SBML_DOT__peg_._1063, 1580__SBML_DOT:SBML_DOT__peg_._95, 1580__SBML_DOT:SBML_DOT__peg_._18, 1580__SBML_DOT:SBML_DOT__peg_._538, 1580__SBML_DOT:SBML_DOT__peg_._2430, 1580__SBML_DOT:SBML_DOT__peg_._2650, 1580__SBML_DOT:SBML_DOT__peg_._2651, 1580__SBML_DOT:SBML_DOT__peg_._988, 1580__SBML_DOT:SBML_DOT__peg_._1636, 1580__SBML_DOT:SBML_DOT__peg_._1998, 1580__SBML_DOT:SBML_DOT__peg_._572, 1580__SBML_DOT:SBML_DOT__peg_._587, 1580__SBML_DOT:SBML_DOT__peg_._1195, 1580__SBML_DOT:SBML_DOT__peg_._1575, 1580__SBML_DOT:SBML_DOT__peg_._583, 1580__SBML_DOT:SBML_DOT__peg_._2004, 1580__SBML_DOT:SBML_DOT__peg_._220, 1580__SBML_DOT:SBML_DOT__peg_._527, 1580__SBML_DOT:SBML_DOT__peg_._576, 1580__SBML_DOT:SBML_DOT__peg_._1237